A KEGG organism pathway
Organism: Vibrio cholerae O49 1154-74 (Prokaryotes > Bacteria > other Gammaproteobacteria > Vibrio)
Projected from a reference pathway through KEGG orthologs, so not all of it need apply to this organism.

Reaction sequence 1 (genes listed for only part of it):
Step 1: L-Aspartate => 4-Phospho-L-aspartate. ATP + L-Aspartate <=> ADP + 4-Phospho-L-aspartate (R00480, EC 2.7.2.4). Catalysed by aspartate kinase: VAA049_2151, VAA049_3149, VAA049_3285; bifunctional aspartokinase / homoserine dehydrogenase 1: VAA049_525; bifunctional aspartokinase / homoserine dehydrogenase 2: VAA049_220.
Step 2: 4-Phospho-L-aspartate => L-Aspartate 4-semialdehyde. L-Aspartate 4-semialdehyde + Orthophosphate + NADP+ <=> 4-Phospho-L-aspartate + NADPH + H+ (R02291, EC 1.2.1.11). Catalysed by aspartate-semialdehyde dehydrogenase: asd (VAA049_776), asd (VAA049_845).
Step 3: L-Aspartate 4-semialdehyde <=> L-Homoserine. L-Homoserine + NAD+ <=> L-Aspartate 4-semialdehyde + NADH + H+ (R01773, EC 1.1.1.3). Catalysed by bifunctional aspartokinase / homoserine dehydrogenase 1: VAA049_525; bifunctional aspartokinase / homoserine dehydrogenase 2: VAA049_220. Alternatively: L-Homoserine + NADP+ <=> L-Aspartate 4-semialdehyde + NADPH + H+ (R01775, EC 1.1.1.3). Catalysed by bifunctional aspartokinase / homoserine dehydrogenase 1: VAA049_525; bifunctional aspartokinase / homoserine dehydrogenase 2: VAA049_220.
Step 4: L-Homoserine <=> O-Succinyl-L-homoserine. Succinyl-CoA + L-Homoserine <=> CoA + O-Succinyl-L-homoserine (R01777, EC 2.3.1.46). Catalysed by homoserine O-succinyltransferase/O-acetyltransferase: metA (VAA049_1193).
Step 5: O-Succinyl-L-homoserine => L-Cystathionine. O-Succinyl-L-homoserine + L-Cysteine <=> L-Cystathionine + Succinate (R03260, EC 2.5.1.48). Catalysed by cystathionine gamma-synthase: metB (VAA049_221).
Step 6: From the product of step 3: L-Homoserine => O-Phospho-L-homoserine. ATP + L-Homoserine <=> ADP + O-Phospho-L-homoserine (R01771, EC 2.7.1.39). Catalysed by homoserine kinase: thrB (VAA049_526).
Step 7: O-Phospho-L-homoserine => L-Cystathionine. Reaction R13363. No gene is listed for this step.
Step 8: L-Cystathionine => L-Homocysteine. L-Cystathionine + H2O <=> L-Homocysteine + Ammonia + Pyruvate (R01286, EC 4.4.1.13). Catalysed by cysteine-S-conjugate beta-lyase: metC (VAA049_1132).
Step 9: L-Homocysteine => L-Methionine. 5-Methyltetrahydrofolate + L-Homocysteine <=> Tetrahydrofolate + L-Methionine (R00946, EC 2.1.1.13). Catalysed by 5-methyltetrahydrofolate--homocysteine methyltransferase: metH (VAA049_3286). Alternatively: 5-Methyltetrahydropteroyltri-L-glutamate + L-Homocysteine <=> Tetrahydropteroyltri-L-glutamate + L-Methionine (R04405, EC 2.1.1.14). Catalysed by 5-methyltetrahydropteroyltriglutamate--homocysteine methyltransferase: metE (VAA049_1101).

Reaction sequence 2:
Step 1: L-Serine <=> O-Acetyl-L-serine. L-Serine + Acetyl-CoA <=> O-Acetyl-L-serine + CoA (R00586, EC 2.3.1.30). Catalysed by serine O-acetyltransferase: cysE (VAA049_251).
Step 2: O-Acetyl-L-serine + Hydrogen sulfide => L-Cysteine. O-Acetyl-L-serine + Hydrogen sulfide <=> L-Cysteine + Acetate (R00897, EC 2.5.1.47). Catalysed by cysteine synthase: cysK (VAA049_2778).

Reaction sequence 3 (genes listed for only part of it):
Step 1: L-Methionine => S-Adenosyl-L-methionine. Orthophosphate + Diphosphate + S-Adenosyl-L-methionine <=> ATP + L-Methionine + H2O (R00177, EC 2.5.1.6). Catalysed by S-adenosylmethionine synthetase: metK (VAA049_3195).
Step 2: S-Adenosyl-L-methionine => S-Adenosyl-L-homocysteine. Reaction R10404. No gene is listed for this step.
Step 3: S-Adenosyl-L-homocysteine => S-Ribosyl-L-homocysteine. S-Adenosyl-L-homocysteine + H2O <=> S-Ribosyl-L-homocysteine + Adenine (R00194, EC 3.2.2.9). Catalysed by adenosylhomocysteine nucleosidase: mtnN (VAA049_512).
Step 4: S-Ribosyl-L-homocysteine => L-Homocysteine. S-Ribosyl-L-homocysteine <=> (S)-4,5-Dihydroxypentane-2,3-dione + L-Homocysteine (R01291, EC 4.4.1.21). Catalysed by S-ribosylhomocysteine lyase: VAA049_3132.
Step 5: L-Homocysteine => L-Cystathionine. Reaction R10305. No gene is listed for this step.
Step 6: L-Cystathionine <=> L-Cysteine. Reaction R01001. No gene is listed for this step.

Further reactions:
  5'-Methylthioadenosine => 5-Methylthio-D-ribose. 5'-Methylthioadenosine + H2O <=> Adenine + 5-Methylthio-D-ribose (R01401, EC 3.2.2.9). Catalysed by adenosylhomocysteine nucleosidase: mtnN.
  5'-Methylthioadenosine => S-Methyl-5-thio-D-ribose 1-phosphate. 5'-Methylthioadenosine + Orthophosphate <=> Adenine + S-Methyl-5-thio-D-ribose 1-phosphate (R01402, EC 2.4.2.28). Catalysed by purine-nucleoside/S-methyl-5'-thioadenosine phosphorylase / adenosine deaminase: VAA049_2985.
  4-Methylthio-2-oxobutanoic acid => L-Methionine. 4-Methylthio-2-oxobutanoic acid + L-Glutamate <=> L-Methionine + 2-Oxoglutarate (R07396, EC 2.6.1.57). Catalysed by aromatic-amino-acid transaminase: VAA049_1501.
  Methanethiol => L-Methionine. O-Acetyl-L-homoserine + Methanethiol <=> L-Methionine + Acetate (R00651, EC 2.5.1.49). Catalysed by O-acetylhomoserine (thiol)-lyase: VAA049_2100.
  L-Homoserine => O-Acetyl-L-homoserine. Acetyl-CoA + L-Homoserine <=> CoA + O-Acetyl-L-homoserine (R01776, EC 2.3.1.31). Catalysed by homoserine O-succinyltransferase/O-acetyltransferase: metA.
  O-Acetyl-L-homoserine => L-Homocysteine. O-Acetyl-L-homoserine + Hydrogen sulfide <=> L-Homocysteine + Acetate (R01287, EC 2.5.1.49). Catalysed by O-acetylhomoserine (thiol)-lyase: VAA049_2100.
  O-Acetyl-L-homoserine => L-Homocysteine. O-Acetyl-L-homoserine + Thiosulfate + Thioredoxin + H+ <=> L-Homocysteine + Sulfite + Thioredoxin disulfide + Acetate (R02026). Catalysed by cystathionine gamma-synthase: metB; O-acetylhomoserine (thiol)-lyase: VAA049_2100.
  O-Acetyl-L-homoserine => L-Cystathionine. O-Acetyl-L-homoserine + L-Cysteine <=> L-Cystathionine + Acetate (R03217, EC 2.5.1.48). Catalysed by cystathionine gamma-synthase: metB.
  O-Succinyl-L-homoserine => 2-Oxobutanoate. O-Succinyl-L-homoserine + H2O <=> 2-Oxobutanoate + Succinate + Ammonia (R00999, EC 2.5.1.48). Catalysed by cystathionine gamma-synthase: metB.
  2-Oxobutanoate <=> (S)-2-Aminobutanoate. (S)-2-Aminobutanoate + 2-Oxoglutarate <=> 2-Oxobutanoate + L-Glutamate (R10991, EC 2.6.1.42). Catalysed by branched-chain amino acid aminotransferase: ilvE (VAA049_18).
  (S)-2-Aminobutanoate => gamma-L-Glutamyl-L-2-aminobutyrate. ATP + L-Glutamate + (S)-2-Aminobutanoate <=> ADP + Orthophosphate + gamma-L-Glutamyl-L-2-aminobutyrate (R10993, EC 6.3.2.2). Catalysed by glutamate---cysteine ligase: gshA (VAA049_3133).
  O-Succinyl-L-homoserine => L-Homocysteine. O-Succinyl-L-homoserine + Hydrogen sulfide <=> L-Homocysteine + Succinate (R01288, EC 2.5.1.48). Catalysed by cystathionine gamma-synthase: metB.
  L-Cysteine <=> Pyruvate. L-Cysteine + H2O <=> Hydrogen sulfide + Pyruvate + Ammonia (R00782, EC 4.4.1.13, 4.4.1.28). Catalysed by cysteine-S-conjugate beta-lyase: metC; L-cysteine desulfidase: VAA049_2691.
  3-Sulfino-L-alanine => 3-Sulfinylpyruvate. 3-Sulfino-L-alanine + 2-Oxoglutarate <=> 3-Sulfinylpyruvate + L-Glutamate (R02619, EC 2.6.1.1). Catalysed by aspartate aminotransferase: VAA049_2429.
  Mercaptopyruvate => Pyruvate. Mercaptopyruvate + Thioredoxin <=> Hydrogen sulfide + Pyruvate + Thioredoxin disulfide (R03105, EC 2.8.1.2). Catalysed by thiosulfate/3-mercaptopyruvate sulfurtransferase: VAA049_2320.
  L-Cysteine <=> Mercaptopyruvate. L-Cysteine + 2-Oxoglutarate <=> Mercaptopyruvate + Glutamate (R00896, EC 2.6.1.1). Catalysed by aspartate aminotransferase: VAA049_2429.
  L-Cysteate <=> 3-Sulfopyruvate. L-Cysteate + 2-Oxoglutarate <=> 3-Sulfopyruvate + L-Glutamate (R02433, EC 2.6.1.1). Catalysed by aspartate aminotransferase: VAA049_2429.
  L-Cysteine <=> D-Cysteine (R00903, EC 5.1.1.10). Catalysed by amino-acid racemase: alr (VAA049_1483).
  L-Cystine => Thiocysteine. L-Cystine + H2O <=> Pyruvate + Ammonia + Thiocysteine (R02408, EC 4.4.1.13). Catalysed by cysteine-S-conjugate beta-lyase: metC.
  L-Serine => Dehydroalanine. L-Serine <=> Dehydroalanine + H2O (R00590, EC 4.3.1.17). Catalysed by L-serine dehydratase: VAA049_1495, VAA049_2276.
  O-Phospho-L-serine <=> 3-Phosphonooxypyruvate. O-Phospho-L-serine + 2-Oxoglutarate <=> 3-Phosphonooxypyruvate + L-Glutamate (R04173, EC 2.6.1.52). Catalysed by phosphoserine aminotransferase: serC (VAA049_2581).
  3-Phosphonooxypyruvate <=> 3-Phospho-D-glycerate. 3-Phospho-D-glycerate + NAD+ <=> 3-Phosphonooxypyruvate + NADH + H+ (R01513, EC 1.1.1.95). Catalysed by D-3-phosphoglycerate dehydrogenase / 2-oxoglutarate reductase: VAA049_2310, VAA049_416.
  O-Phospho-L-serine => L-Cysteine. O-Phospho-L-serine + Hydrogen sulfide <=> L-Cysteine + Orthophosphate (R07274, EC 2.5.1.47). Catalysed by cysteine synthase: cysK.
  O-Acetyl-L-serine => S-Sulfo-L-cysteine. O-Acetyl-L-serine + Thiosulfate <=> S-Sulfo-L-cysteine + Acetate (R03132, EC 2.5.1.144). Catalysed by S-sulfo-L-cysteine synthase (O-acetyl-L-serine-dependent): cysM (VAA049_3158).
  L-Methionine S-oxide => L-Methionine. L-Methionine + Thioredoxin disulfide + H2O <=> L-Methionine S-oxide + Thioredoxin (R02025, EC 1.8.4.14). Catalysed by L-methionine (R)-S-oxide reductase: VAA049_1298.
  (2R)-3-Sulfolactate <=> 3-Sulfopyruvate. (2R)-3-Sulfolactate + NAD+ <=> 3-Sulfopyruvate + NADH + H+ (R07136, EC 1.1.1.37). Catalysed by malate dehydrogenase: mdh (VAA049_3243).

The pathway described above: Cysteine and methionine metabolism - Vibrio cholerae O49 1154-74
KEGG pathway vcx00270
Class: Metabolism > Amino acid metabolism

Cysteine and methionine are sulfur-containing amino acids. Cysteine is synthesized from serine through different pathways in different organism groups. In bacteria and plants, cysteine is converted from serine (via acetylserine) by transfer of hydrogen sulfide. In animals, methionine-derived homocysteine is used as sulfur source and its condensation product with serine (cystathionine) is converted to cysteine. Cysteine is metabolized to pyruvate in multiple routes. Methionine is an essential amino acid, which animals cannot synthesize. In bacteria and plants, methionine is synthesized from aspartate. S-Adenosylmethionine (SAM), synthesized from methionine and ATP, is a methyl group donor in many important transfer reactions including DNA methylation for regulation of gene expression. SAM may also be used to regenerate methionine in the methionine salvage pathway.

Modules complete in this genome:
  Cysteine biosynthesis, serine => cysteine (M00021)
  Methionine biosynthesis, aspartate => homoserine => methionine (M00017)
